Glyoxylate and dicarboxylate metabolism in Gardnerella vaginalis
Subsystem of 2702.151 (emmamglass/bacterialvaginosis_interactions), a genome-scale metabolic model of Gardnerella vaginalis. It holds 3 reactions and 3 genes.
The model file names no subsystems; reactions are grouped by the subsystem or pathway that their identifiers have in BiGG, VMH, KEGG or MetaCyc, so a group may be only a fragment of its pathway.
The model names genes by KEGG entries, such as sali:L593_08190. These are probably homologs, not this organism's own genes.

1. Formyltetrahydrofolate Hydrolase, EC 3.5.1.10
   10-Formyltetrahydrofolate + H2O <=> Formate + Tetrahydrofolate + H+  (cytosol)
   Genes: sali:L593_08190

2. Phosphoglycolate Phosphatase, Glyoxysomal, EC 3.1.3.18
   2-Phosphoglycolate + H2O => Phosphate + Glycolate  (cytosol)
   Genes: gva:HMPREF0424_0795 or cter:A606_04300

3. 3-Oxalomalate Glyoxylate-Lyase (Oxaloacetate-Forming), EC 4.1.3.13
   3-Oxalomalate <=> Glyoxalate + Oxaloacetate  (cytosol)